One subsystem of 2676753.3 (emmamglass/Gardnerella_Pangenome), a genome-scale metabolic model of Bifidobacteriaceae bacterium NR043: 6 reactions and 5 genes.
The model file names no subsystems; reactions are grouped by the subsystem or pathway that their identifiers have in BiGG, VMH, KEGG or MetaCyc, so a group may be only a fragment of its pathway.
Gene identifiers with a prefix, such as atm:ANT_25940, appear to be sequence matches in KEGG and can belong to other species.

1. 5-fluorouridine:phosphate alpha-D-ribosyltransferase, EC 2.4.2.3
   5-FU + Ribose 1-phosphate => 5-Fluorouridine + Phosphate  (cytosol)
   Genes: atm:ANT_25940

2. 6-Methylthiopurine 5'-Monophosphate Ribonucleotide:Diphosphate Phospho-D-Ribosyltransferase, EC 2.4.2.8
   6-Methylmercaptopurine + PRPP <=> 6-Methylthioinosine-5'-monophosphate + PPi + H+  (cytosol)
   Genes: gva:HMPREF0424_1133

3. 6-Thioinosine 5'-Monophosphate:Diphosphate Phospho-D-Ribosyltransferase, EC 2.4.2.8
   Mercaptopurine + PRPP <=> 6-Thioinosine 5'-monophosphate + PPi + H+  (cytosol)
   Genes: gva:HMPREF0424_1133

4. 6-thioinosine 5'-monophosphate:NAD+ oxidoreductase, EC 1.1.1.205
   6-Thioinosine 5'-monophosphate + H2O + NAD <=> 6-Thioxanthine 5'-monophosphate + NADH + H+  (cytosol)
   Genes: gva:HMPREF0424_1082 or gva:HMPREF0424_0814

5. 6-Thioxanthine 5'-Monophosphate:L-Glutamine Amido-Ligase (Amp-Forming), EC 6.3.5.2
   6-Thioxanthine 5'-monophosphate + H2O + ATP + L-Glutamine <=> 6-Thioguanosine monophosphate + PPi + AMP + L-Glutamate + 3 H+  (cytosol)
   Genes: gva:HMPREF0424_0626

6. 6-Thioguanosine Monophosphate:Diphosphate Phospho-D-Ribosyltransferase, EC 2.4.2.8
   Thioguanine + PRPP <=> PPi + H+ + 6-Thioguanosine monophosphate  (cytosol)
   Genes: gva:HMPREF0424_1133

Genes: gva:HMPREF0424_0626, gva:HMPREF0424_1082, gva:HMPREF0424_0814, atm:ANT_25940, gva:HMPREF0424_1133

Subsystem: Drug metabolism - other enzymes